Galactose metabolism in an organism or community that the file does not name
Subsystem of NT5014 (franciscozorrilla/melanie_screen_GEMs), a genome-scale metabolic model of an organism or community that the file does not name. It holds 6 reactions and 1 gene.
The model file names no subsystems; reactions are grouped by the subsystem or pathway that their identifiers have in BiGG, VMH, KEGG or MetaCyc, so a group may be only a fragment of its pathway.

1. 6-phospho-beta-galactosidase
   H2O + Lactose-6-phosphate => D-Glucose + D-Galactose 6-phosphate  (cytosol)

2. Galactose-6-phosphate isomerase
   D-Galactose 6-phosphate <=> D-Tagatose 6-phosphate  (cytosol)

3. Galactose 1 phosphate uridylyltransferase, EC 2.7.7.64
   Alpha-D-Galactose 1-phosphate + H+ + UTP <=> Diphosphate + UDPgalactose  (cytosol)

4. Raffinose galactohydrolase, EC 3.2.1.22
   H2O + Raffinose => D-Galactose + Sucrose  (cytosol)

5. Beta-glucuronidase (tryptophanyl)
   H2O + Tryptophanyl-beta-D-glucuronide => D-Glucuronate + H+ + L-Tryptophan  (cytosol)
   Genes: NZ_DS499577_1_693

6. Glucuronosyltransferase (tryptophanyl)
   L-Tryptophan + UDP-D-glucuronate <=> UDP + Tryptophanyl-beta-D-glucuronide  (cytosol)